Pathway: Sulfur cycle - Chlamydia trachomatis L1/224
KEGG pathway ctlx01320
Organism: Chlamydia trachomatis L1/224 (Prokaryotes > Bacteria > Chlamydiota > Chlamydia)
Derived from the reference map by orthology, which does not show that the pathway is active here.
Class: Pathway map

Sulfur is one of the six most common chemical elements CHNOPS that constitute living organisms. This map shows a biogeochemical cycle of sulfur compounds and how different microorganisms are responsible for chemical transformations under different environments including atmospheric, hydrospheric and lithospheric environments. Details of chemical reactions and responsible enzymes are shown in map00920 for Sulfur metabolism. Here chemical transformations are represented by KEGG modules, including sulfur reduction from elemental sulfur to hydrogen sulfide by sulfur-reducing bacteria and archaea, sulfide oxidation from hydrogen sulfide to elemental sulfur by sulfur-oxidizing phototrophs, sulfur oxidataion from thiosulfate to sulfate by sulfur-oxidizing chemotrophs, dissimilatory sulfate reduction by sulfate-reducing bacteria and archaea, and assimilatory sulfate reduction by both prokaryotes and eukaryotes excluding animals.

Reactions:
  Sulfite => Hydrogen sulfide. Hydrogen sulfide + 3 NADP+ + 3 H2O <=> Sulfite + 3 NADPH + 3 H+ (R00858, EC 1.8.1.2). Catalysed by sulfite reductase (NADPH) flavoprotein alpha-component: L1224_00454.
